Lactobacillus rhamnosus strain Lrh45 (Tjmoutinho/Lactobacillus): Glutathione metabolism
Organism: Lacticaseibacillus rhamnosus
5 reactions and 8 genes.
The model file names no subsystems; reactions are grouped by the subsystem or pathway that their identifiers have in BiGG, VMH, KEGG or MetaCyc, so a group may be only a fragment of its pathway.

- H2O + Cys-Gly ⇌ Glycine + L-Cysteine in the cytosol. L-cysteinylglycine dipeptidase (EC 3.4.11.1, 3.4.11.2, 3.4.11.23), encoded by 47715_._174_._peg_._3317 or (47715_._174_._peg_._2051 or 47715_._174_._peg_._2627 or 47715_._174_._peg_._998).
- ATP + L-Glutamate + L-Cysteine → ADP + Phosphate + H+ + gamma-Glutamylcysteine in the cytosol. L-Glutamate:L-cysteine gamma-ligase (ADP-forming) (EC 6.3.2.2), encoded by 47715_._174_._peg_._1015 or 47715_._174_._peg_._3707.
- L-Glutamate + Cys-Gly → H2O + GSH in the cytosol. glutathione gamma-glutamylaminopeptidase (EC 2.3.2.2, 3.4.19.13), no gene assigned.
- H2O2 + 2 GSH → 2 H2O + Oxidized glutathione in the cytosol. Glutathione:hydrogen-peroxide oxidoreductase (EC 1.11.1.9), encoded by 47715_._174_._peg_._631 or 47715_._174_._peg_._631.
- 2 GSH + H2S2O3 ⇌ H+ + Sulfite + Oxidized glutathione + H2S in the cytosol. Thiosulfate:thiol sulfurtransferase (EC 2.8.1.3), encoded by 47715_._174_._peg_._683.

Genes: 47715_._174_._peg_._1015, 47715_._174_._peg_._3707, 47715_._174_._peg_._3317, 47715_._174_._peg_._2051, 47715_._174_._peg_._2627, 47715_._174_._peg_._998, 47715_._174_._peg_._631, 47715_._174_._peg_._683